Glutathione metabolism in Clostridium difficile NAP08
Subsystem of AGORA2 Clostridium difficile NAP08, a genome-scale metabolic model of Clostridium difficile NAP08, version 2.01. It holds 4 reactions and 8 genes.

- L-3-Cyanoalanine + L-glutamate + proton <-> gamma-Glutamyl-beta-cyanoalanine + Water in the cytosol. (5-Glutamyl)-peptide:amino-acid 5-glutamyltransferase (EC 2.3.2.2), encoded by 525259.3.peg.2927.
- L-3-Cyanoalanine + L-glutamate + 2 proton -> gamma-Glutamyl-3-aminopropiononitrile + Carbon dioxide + Water in the cytosol. (5-Glutamyl)-peptide:amino-acid 5-glutamyltransferase (EC 2.3.2.2), encoded by 525259.3.peg.2927.
- L-cysteinylglycine + Water -> L-cysteine + Glycine in the cytosol. Alanyl Aminopeptidase (Cys-Gly) (EC 3.4.11.1, 3.4.11.2, 3.4.11.23, 3.4.13.-, 3.4.13.18), encoded by 525259.3.peg.1739 or (525259.3.peg.2685 and 525259.3.peg.841) or 525259.3.peg.2999 or 525259.3.peg.3369 or 525259.3.peg.719 or 525259.3.peg.992.
- L-cysteinylglycine + L-glutamate -> Reduced glutathione + Water in the cytosol. Gamma-glutamyltransferase (EC 2.3.2.2), encoded by 525259.3.peg.2927.

Genes: 525259.3.peg.2927, 525259.3.peg.1739, 525259.3.peg.2685, 525259.3.peg.841, 525259.3.peg.2999, 525259.3.peg.3369, 525259.3.peg.719, 525259.3.peg.992